glycolysis II (from fructose 6-phosphate) in [Clostridium] innocuum
Subsystem of I46 (AGStecher/OMM12-Resource), a genome-scale metabolic model of [Clostridium] innocuum. It holds 39 reactions and 11 genes.

1. 2-phospho-D-glycerate hydro-lyase (phosphoenolpyruvate-forming), EC 4.2.1.11
   2-Phospho-D-glycerate ⇌ H2O + Phosphoenolpyruvate  (cytosol)
   Genes: QQR24979_1

2. ATP:pyruvate 2-O-phosphotransferase, EC 2.7.1.40
   H+ + ADP + Phosphoenolpyruvate → Pyruvate + ATP  (cytosol)
   Genes: QQR26883_1

3. ATP:pyruvate,water phosphotransferase, EC 2.7.9.2
   H2O + Pyruvate + ATP → Phosphate + 3 H+ + AMP + Phosphoenolpyruvate  (cytosol)

4. GTP:pyruvate 2-O-phosphotransferase, EC 2.7.1.40
   H+ + Phosphoenolpyruvate + GDP → Pyruvate + GTP  (cytosol)
   Genes: QQR26883_1

5. CTP:pyruvate 2-O-phosphotransferase, EC 2.7.1.40
   H+ + Phosphoenolpyruvate + CDP → Pyruvate + CTP  (cytosol)
   Genes: QQR26883_1

6. CTP:D-fructose-6-phosphate 1-phosphotransferase, EC 2.7.1.11
   CTP + D-fructose-6-phosphate → H+ + CDP + D-fructose-1,6-bisphosphate  (cytosol)
   Genes: QQR26884_1

7. D-Fructose-1,6-bisphosphate 1-phosphohydrolase, EC 3.1.3.11
   H2O + D-fructose-1,6-bisphosphate → Phosphate + D-fructose-6-phosphate  (cytosol)

8. ATP:D-fructose-6-phosphate 1-phosphotransferase, EC 2.7.1.11
   ATP + D-fructose-6-phosphate → H+ + ADP + D-fructose-1,6-bisphosphate  (cytosol)
   Genes: QQR26884_1

9. D-fructose-1,6-bisphosphate D-glyceraldehyde-3-phosphate-lyase (glycerone-phosphate-forming), EC 4.1.2.13, 4.1.2.7
   D-fructose-1,6-bisphosphate ⇌ Glycerone-phosphate + Glyceraldehyde3-phosphate  (cytosol)
   Genes: QQR26000_1 or QQR28087_1

10. D-glyceraldehyde-3-phosphate aldose-ketose-isomerase, EC 5.3.1.1
   Glyceraldehyde3-phosphate ⇌ Glycerone-phosphate  (cytosol)
   Genes: QQR27781_1

11. Sedoheptulose 1,7-bisphosphate D-glyceraldehyde-3-phosphate-lyase, EC 4.1.2.13, 4.1.2.7
   Sedoheptulose 1,7-bisphosphate ⇌ Glycerone-phosphate + D-Erythrose4-phosphate  (cytosol)
   Genes: QQR26000_1 or QQR28087_1

12. D-Fructose 1-phosphate D-glyceraldehyde-3-phosphate-lyase, EC 4.1.2.13, 4.1.2.7
   D-fructose-1-phosphate ⇌ Glycerone-phosphate + D-Glyceraldehyde  (cytosol)
   Genes: QQR26000_1 or QQR28087_1

13. beta-D-fructose-1,6-bisphosphate D-glyceraldehyde-3-phosphate-lyase (glycerone-phosphate-forming), EC 4.1.2.13, 4.1.2.7
   1,6-di-O-phosphonato-beta-D-fructofuranose ⇌ Glycerone-phosphate + Glyceraldehyde3-phosphate  (cytosol)
   Genes: QQR26000_1 or QQR28087_1

14. D-Glyceraldehyde-3-phosphate:NAD+ oxidoreductase(phosphorylating), EC 1.2.1.12
   Phosphate + NAD + Glyceraldehyde3-phosphate ⇌ H+ + NADH + 1,3-Bisphospho-D-glycerate  (cytosol)
   Genes: QQR24967_1

15. ATP:3-phospho-D-glycerate 1-phosphotransferase, EC 2.7.2.3
   ATP + 3-Phosphoglycerate ⇌ ADP + 1,3-Bisphospho-D-glycerate  (cytosol)
   Genes: QQR27782_1

16. UTP:D-fructose-6-phosphate 1-phosphotransferase, EC 2.7.1.11
   UTP + D-fructose-6-phosphate → H+ + UDP + D-fructose-1,6-bisphosphate  (cytosol)
   Genes: QQR26884_1

17. ITP:D-fructose-6-phosphate 1-phosphotransferase, EC 2.7.1.11
   ITP + D-fructose-6-phosphate → H+ + IDP + D-fructose-1,6-bisphosphate  (cytosol)
   Genes: QQR26884_1

18. ITP:pyruvate 2-O-phosphotransferase, EC 2.7.1.40
   H+ + Phosphoenolpyruvate + IDP → Pyruvate + ITP  (cytosol)
   Genes: QQR26883_1

19. ITP:Sedoheptulose 7-phosphate 1-phosphotransferase, EC 2.7.1.11
   ITP + Sedoheptulose7-phosphate → H+ + IDP + Sedoheptulose 1,7-bisphosphate  (cytosol)
   Genes: QQR26884_1

20. ITP:D-Tagatose 6-phosphate 1-phosphotransferase, EC 2.7.1.11
   ITP + D-Tagatose 6-phosphate → H+ + IDP + D-Tagatose 1,6-biphosphate  (cytosol)
   Genes: QQR26884_1

21. ITP:D-fructose-6-phosphate 1-phosphotransferase, EC 2.7.1.11
   ITP + 6-O-phosphonato-beta-D-fructofuranose → H+ + IDP + 1,6-di-O-phosphonato-beta-D-fructofuranose  (cytosol)
   Genes: QQR26884_1

22. beta-D-Fructose 1,6-bisphosphate 1-phosphohydrolase, EC 3.1.3.11
   H2O + 1,6-di-O-phosphonato-beta-D-fructofuranose → Phosphate + 6-O-phosphonato-beta-D-fructofuranose  (cytosol)

23. CTP:D-fructose-6-phosphate 1-phosphotransferase, EC 2.7.1.11
   CTP + 6-O-phosphonato-beta-D-fructofuranose → H+ + CDP + 1,6-di-O-phosphonato-beta-D-fructofuranose  (cytosol)
   Genes: QQR26884_1

24. Fructose-bisphosphatase, EC 3.1.3.11
   H2O + 1,6-di-O-phosphonato-beta-D-fructofuranose → Phosphate + D-fructose-6-phosphate  (cytosol)

25. UTP:D-fructose-6-phosphate 1-phosphotransferase, EC 2.7.1.11
   UTP + 6-O-phosphonato-beta-D-fructofuranose → H+ + UDP + 1,6-di-O-phosphonato-beta-D-fructofuranose  (cytosol)
   Genes: QQR26884_1

26. ATP:D-fructose-6-phosphate 1-phosphotransferase, EC 2.7.1.11
   ATP + 6-O-phosphonato-beta-D-fructofuranose → H+ + ADP + 1,6-di-O-phosphonato-beta-D-fructofuranose  (cytosol)
   Genes: QQR26884_1

27. CTP:Sedoheptulose 7-phosphate 1-phosphotransferase, EC 2.7.1.11
   CTP + Sedoheptulose7-phosphate → H+ + CDP + Sedoheptulose 1,7-bisphosphate  (cytosol)
   Genes: QQR26884_1

28. CTP:D-Tagatose 6-phosphate 1-phosphotransferase, EC 2.7.1.11
   CTP + D-Tagatose 6-phosphate → H+ + CDP + D-Tagatose 1,6-biphosphate  (cytosol)
   Genes: QQR26884_1

29. UTP:pyruvate 2-O-phosphotransferase, EC 2.7.1.40
   H+ + UDP + Phosphoenolpyruvate → Pyruvate + UTP  (cytosol)
   Genes: QQR26883_1

30. UTP:Sedoheptulose 7-phosphate 1-phosphotransferase, EC 2.7.1.11
   UTP + Sedoheptulose7-phosphate → H+ + UDP + Sedoheptulose 1,7-bisphosphate  (cytosol)
   Genes: QQR26884_1

31. UTP:D-Tagatose 6-phosphate 1-phosphotransferase, EC 2.7.1.11
   UTP + D-Tagatose 6-phosphate → H+ + UDP + D-Tagatose 1,6-biphosphate  (cytosol)
   Genes: QQR26884_1

32. dATP:pyruvate 2-O-phosphotransferase, EC 2.7.1.40
   H+ + Phosphoenolpyruvate + dADP → Pyruvate + dATP  (cytosol)
   Genes: QQR26883_1

33. dGTP:pyruvate 2-O-phosphotransferase, EC 2.7.1.40
   H+ + Phosphoenolpyruvate + dGDP → Pyruvate + dGTP  (cytosol)
   Genes: QQR26883_1

34. NTP:pyruvate O2-phosphotransferase, EC 2.7.1.40
   H+ + Phosphoenolpyruvate + NDP → Pyruvate + NTP  (cytosol)
   Genes: QQR26883_1

35. 2,3-bisphospho-D-glycerate 2-phosphohydrolase, EC 5.4.2.11, 3.1.3.13
   H2O + DPG → Phosphate + 2 H+ + 3-Phosphoglycerate  (cytosol)
   Genes: QQR27014_1

36. 2-Phospho-D-glycerate 2,3-phosphomutase, EC 5.4.2.12
   2-Phospho-D-glycerate ⇌ 3-Phosphoglycerate  (cytosol)
   Genes: QQR24557_1 or QQR27014_1

37. ATP:Sedoheptulose 7-phosphate 1-phosphotransferase, EC 2.7.1.11
   ATP + Sedoheptulose7-phosphate → H+ + ADP + Sedoheptulose 1,7-bisphosphate  (cytosol)
   Genes: QQR26884_1

38. ATP:D-tagatose-6-phosphate 1-phosphotransferase, EC 2.7.1.144
   ATP + D-Tagatose 6-phosphate → H+ + ADP + D-Tagatose 1,6-biphosphate  (cytosol)
   Genes: QQR25222_1 or QQR26884_1

39. 3-Phospho-D-erythronate hydro-lyase, EC 4.2.1.11
   3-Phospho-D-erythronate ⇌ H2O + Phosphoenol-4-deoxy-3-tetrulosonate  (cytosol)
   Genes: QQR24979_1